Pseudomonas_aeruginosa_X9820_SEED_model (liaochen1988/Source_code_for_Pseudomonas_Metabolomics_Paper): Exchange and demand reactions
Organism: Pseudomonas aeruginosa
93 reactions.

Boundary reactions, extracellular_0, both ways: H+; Fumarate; Urea; Succinate; L-methionine R-oxide; Pb; Glycine; PPi; Salicin; L-Proline; Na+; Cd2+; Cbl; L-Lysine; Cadaverine; GLUM; D-Fructose; H2O; L-Glutamate; Ubiquinone-8; Ubiquinol-8; Cu2+; Glycerol-3-phosphate; D-Mannitol; (R)-3-Hydroxybutanoate; NH3; L-Arginine; Ornithine; hexanesulfonate; Malonate; Maltose; Nicotinamide ribonucleotide; Glycerol; GABA; L-Methionine; Zn2+; Palmitate; L-Histidine; Sucrose; ethanesulfonate; Dulcose; Taurine; D-Serine; Spermidine; L-Serine; D-Methionine; N-Acetyl-D-glucosamine; L-Alanine; Ursin; Putrescine; XAN; Allantoin; Sorbitol; D-Alanine; Cytosine; Mg; K+; D-Mannose; Thiamin; L-Lactate; Isethionate; butanesulfonate; Phosphate; L-Tryptophan; Sulfate; fe3; Myristic acid; Mn2+; Co2+; L-Methionine S-oxide; Hg2+; Aminoethanol; L-Cysteate; D-Glucose; MOPS; TRHL; HYXN; Sulfoacetate; H2S2O3; L-Tyrosine; O2; Choline; methanesulfonate; Uracil; ocdca; L-Phenylalanine; L-Malate; CO2; Ca2+; 4-Hydroxy-benzylalcohol; Cl-.
Boundary reactions, cytosol_0, both ways: glycogen(n-1); Biomass.